A KEGG organism pathway
Organism: Sphingopyxis sp. MG (Prokaryotes > Bacteria > Alphaproteobacteria > Sphingopyxis)
Genes are placed on KEGG's reference pathway by orthology. The organism may not use every step.

Reaction sequence 1:
Step 1: Pyruvate + Thiamin diphosphate => 2-(alpha-Hydroxyethyl)thiamine diphosphate. Pyruvate + Thiamin diphosphate <=> 2-(alpha-Hydroxyethyl)thiamine diphosphate + CO2 (R00014, EC 1.2.4.1). Catalysed by pyruvate dehydrogenase E1 component subunit alpha: pdhA (C3E99_06735); pyruvate dehydrogenase E1 component subunit beta: C3E99_06740.
Step 2: 2-(alpha-Hydroxyethyl)thiamine diphosphate + Enzyme N6-(lipoyl)lysine <=> [Dihydrolipoyllysine-residue acetyltransferase] S-acetyldihydrolipoyllysine + Thiamin diphosphate (R03270, EC 1.2.4.1). Catalysed by pyruvate dehydrogenase E1 component subunit alpha: pdhA; pyruvate dehydrogenase E1 component subunit beta: C3E99_06740.
Step 3: [Dihydrolipoyllysine-residue acetyltransferase] S-acetyldihydrolipoyllysine => Acetyl-CoA + Enzyme N6-(dihydrolipoyl)lysine. Acetyl-CoA + Enzyme N6-(dihydrolipoyl)lysine <=> CoA + [Dihydrolipoyllysine-residue acetyltransferase] S-acetyldihydrolipoyllysine (R02569, EC 2.3.1.12). Catalysed by pyruvate dehydrogenase E2 component (dihydrolipoyllysine-residue acetyltransferase): C3E99_05610, C3E99_08965.
Alternative to steps 1-3: Pyruvate => Acetyl-CoA. Pyruvate + CoA + NAD+ <=> Acetyl-CoA + CO2 + NADH + H+ (R00209, EC 1.2.1.104). Catalysed by pyruvate dehydrogenase E1 component subunit alpha: pdhA; pyruvate dehydrogenase E1 component subunit beta: C3E99_06740; dihydrolipoyl dehydrogenase: lpdA (C3E99_01065), lpdA (C3E99_08960); pyruvate dehydrogenase E2 component (dihydrolipoyllysine-residue acetyltransferase): C3E99_05610, C3E99_08965.
Step 4: Enzyme N6-(dihydrolipoyl)lysine <=> Enzyme N6-(lipoyl)lysine. Enzyme N6-(dihydrolipoyl)lysine + NAD+ <=> Enzyme N6-(lipoyl)lysine + NADH + H+ (R07618, EC 1.8.1.4). Catalysed by dihydrolipoyl dehydrogenase: lpdA.

Reaction sequence 2:
Step 1: Octanoyl-[acp] => [Lipoyl-carrier protein E2]-N6-octanoyl-L-lysine. Octanoyl-[acp] + Lipoyl-carrier protein E2 <=> [Lipoyl-carrier protein E2]-N6-octanoyl-L-lysine + Acyl-carrier protein (R12427, EC 2.3.1.181). Catalysed by lipoyl(octanoyl) transferase: C3E99_08410.
Step 2: [Lipoyl-carrier protein E2]-N6-octanoyl-L-lysine => Enzyme N6-(dihydrolipoyl)lysine. [Lipoyl-carrier protein E2]-N6-octanoyl-L-lysine + [Fe-S] cluster scaffold protein carrying a [4Fe-4S]2+ cluster + 2 S-Adenosyl-L-methionine + 2 Reduced [2Fe-2S] ferredoxin + 8 H+ <=> Enzyme N6-(dihydrolipoyl)lysine + [Fe-S] cluster scaffold protein + 2 Hydrogen sulfide + 4 Fe2+ + 2 L-Methionine + 2 5'-Deoxyadenosine + 2 Oxidized [2Fe-2S] ferredoxin (R12423, EC 2.8.1.8). Catalysed by lipoyl synthase: lipA (C3E99_07945).
Step 3: From the substrate of step 1: Octanoyl-[acp] => [Glycine cleavage system H]-N6-octanoyl-L-lysine. Octanoyl-[acp] + Glycine cleavage system H <=> [Glycine cleavage system H]-N6-octanoyl-L-lysine + Acyl-carrier protein (R12428, EC 2.3.1.181). Catalysed by lipoyl(octanoyl) transferase: C3E99_08410.
Step 4: [Glycine cleavage system H]-N6-octanoyl-L-lysine => Dihydrolipoylprotein. [Glycine cleavage system H]-N6-octanoyl-L-lysine + [Fe-S] cluster scaffold protein carrying a [4Fe-4S]2+ cluster + 2 S-Adenosyl-L-methionine + 2 Reduced [2Fe-2S] ferredoxin + 8 H+ <=> Dihydrolipoylprotein + [Fe-S] cluster scaffold protein + 2 Hydrogen sulfide + 4 Fe2+ + 2 L-Methionine + 2 5'-Deoxyadenosine + 2 Oxidized [2Fe-2S] ferredoxin (R12424, EC 2.8.1.8). Catalysed by lipoyl synthase: lipA.

Reaction sequence 3:
Step 1: Glycine + Lipoylprotein <=> [Protein]-S8-aminomethyldihydrolipoyllysine + CO2 (R03425, EC 1.4.4.2). Catalysed by glycine cleavage system P protein (glycine dehydrogenase) subunit 1: C3E99_04240; glycine cleavage system P protein (glycine dehydrogenase) subunit 2: C3E99_04245.
Step 2: [Protein]-S8-aminomethyldihydrolipoyllysine + Tetrahydrofolate <=> Dihydrolipoylprotein + 5,10-Methylenetetrahydrofolate + Ammonia (R04125, EC 2.1.2.10). Catalysed by glycine cleavage system T protein (aminomethyltransferase): C3E99_04230.
Step 3: Dihydrolipoylprotein <=> Lipoylprotein. Dihydrolipoylprotein + NAD+ <=> Lipoylprotein + NADH + H+ (R03815, EC 1.8.1.4). Catalysed by dihydrolipoyl dehydrogenase: lpdA.
Step 4: From the substrate of step 2: Glycine + Tetrahydrofolate => Ammonia + 5,10-Methylenetetrahydrofolate. Glycine + Tetrahydrofolate + NAD+ <=> 5,10-Methylenetetrahydrofolate + Ammonia + CO2 + NADH + H+ (R01221, EC 1.4.1.27). Catalysed by glycine cleavage system P protein (glycine dehydrogenase) subunit 1: C3E99_04240; glycine cleavage system P protein (glycine dehydrogenase) subunit 2: C3E99_04245; dihydrolipoyl dehydrogenase: lpdA; glycine cleavage system T protein (aminomethyltransferase): C3E99_04230; glycine cleavage system H protein: gcvH (C3E99_04235).

Further reactions:
Links Enzyme N6-(dihydrolipoyl)lysine + 2-Methylpropanoyl-CoA and [Dihydrolipoyllysine-residue (2-methylpropanoyl)transferase] S-(2-methylpropanoyl)dihydrolipoyllysine. 2-Methylpropanoyl-CoA + Enzyme N6-(dihydrolipoyl)lysine <=> CoA + [Dihydrolipoyllysine-residue (2-methylpropanoyl)transferase] S-(2-methylpropanoyl)dihydrolipoyllysine (R02662, EC 2.3.1.168). Catalysed by 2-oxoisovalerate dehydrogenase E2 component (dihydrolipoyl transacylase): C3E99_08225.
Links Enzyme N6-(dihydrolipoyl)lysine + (S)-2-Methylbutanoyl-CoA and [Dihydrolipoyllysine-residue (2-methylpropanoyl)transferase] S-(2-methylbutanoyl)dihydrolipoyllysine. (S)-2-Methylbutanoyl-CoA + Enzyme N6-(dihydrolipoyl)lysine <=> CoA + [Dihydrolipoyllysine-residue (2-methylpropanoyl)transferase] S-(2-methylbutanoyl)dihydrolipoyllysine (R03174, EC 2.3.1.168). Catalysed by 2-oxoisovalerate dehydrogenase E2 component (dihydrolipoyl transacylase): C3E99_08225.
Links Enzyme N6-(dihydrolipoyl)lysine + 3-Methylbutanoyl-CoA and [Dihydrolipoyllysine-residue (2-methylpropanoyl)transferase] S-(3-methylbutanoyl)dihydrolipoyllysine. 3-Methylbutanoyl-CoA + Enzyme N6-(dihydrolipoyl)lysine <=> CoA + [Dihydrolipoyllysine-residue (2-methylpropanoyl)transferase] S-(3-methylbutanoyl)dihydrolipoyllysine (R04097, EC 2.3.1.168). Catalysed by 2-oxoisovalerate dehydrogenase E2 component (dihydrolipoyl transacylase): C3E99_08225.
2-Oxoglutarate + Thiamin diphosphate => 3-Carboxy-1-hydroxypropyl-ThPP. 2-Oxoglutarate + Thiamin diphosphate <=> 3-Carboxy-1-hydroxypropyl-ThPP + CO2 (R00621, EC 1.2.4.2). Catalysed by 2-oxoglutarate dehydrogenase E1 component: sucA (C3E99_01055).
3-Carboxy-1-hydroxypropyl-ThPP + Enzyme N6-(lipoyl)lysine <=> [Dihydrolipoyllysine-residue succinyltransferase] S-succinyldihydrolipoyllysine + Thiamin diphosphate (R03316, EC 1.2.4.2). Catalysed by 2-oxoglutarate dehydrogenase E1 component: sucA.
Links Thiamin diphosphate + 3-Methyl-2-oxobutanoic acid and 2-Methyl-1-hydroxypropyl-ThPP. 3-Methyl-2-oxobutanoic acid + Thiamin diphosphate <=> 2-Methyl-1-hydroxypropyl-ThPP + CO2 (R07599, EC 1.2.4.4). Catalysed by 2-oxoisovalerate dehydrogenase E1 component subunit alpha: C3E99_08235; 2-oxoisovalerate dehydrogenase E1 component subunit beta: C3E99_08230; 2-oxoisovalerate dehydrogenase E1 component: C3E99_18550.
Links 2-Methyl-1-hydroxypropyl-ThPP + Enzyme N6-(lipoyl)lysine and Thiamin diphosphate + [Dihydrolipoyllysine-residue (2-methylpropanoyl)transferase] S-(2-methylpropanoyl)dihydrolipoyllysine. 2-Methyl-1-hydroxypropyl-ThPP + Enzyme N6-(lipoyl)lysine <=> [Dihydrolipoyllysine-residue (2-methylpropanoyl)transferase] S-(2-methylpropanoyl)dihydrolipoyllysine + Thiamin diphosphate (R07600, EC 1.2.4.4). Catalysed by 2-oxoisovalerate dehydrogenase E1 component subunit alpha: C3E99_08235; 2-oxoisovalerate dehydrogenase E1 component subunit beta: C3E99_08230; 2-oxoisovalerate dehydrogenase E1 component: C3E99_18550.
Links Thiamin diphosphate + 4-Methyl-2-oxopentanoate and 3-Methyl-1-hydroxybutyl-ThPP. 4-Methyl-2-oxopentanoate + Thiamin diphosphate <=> 3-Methyl-1-hydroxybutyl-ThPP + CO2 (R07601, EC 1.2.4.4). Catalysed by 2-oxoisovalerate dehydrogenase E1 component subunit alpha: C3E99_08235; 2-oxoisovalerate dehydrogenase E1 component subunit beta: C3E99_08230; 2-oxoisovalerate dehydrogenase E1 component: C3E99_18550.
Links 3-Methyl-1-hydroxybutyl-ThPP + Enzyme N6-(lipoyl)lysine and Thiamin diphosphate + [Dihydrolipoyllysine-residue (2-methylpropanoyl)transferase] S-(3-methylbutanoyl)dihydrolipoyllysine. 3-Methyl-1-hydroxybutyl-ThPP + Enzyme N6-(lipoyl)lysine <=> [Dihydrolipoyllysine-residue (2-methylpropanoyl)transferase] S-(3-methylbutanoyl)dihydrolipoyllysine + Thiamin diphosphate (R07602, EC 1.2.4.4). Catalysed by 2-oxoisovalerate dehydrogenase E1 component subunit alpha: C3E99_08235; 2-oxoisovalerate dehydrogenase E1 component subunit beta: C3E99_08230; 2-oxoisovalerate dehydrogenase E1 component: C3E99_18550.
Links Thiamin diphosphate + (S)-3-Methyl-2-oxopentanoic acid and 2-Methyl-1-hydroxybutyl-ThPP. (S)-3-Methyl-2-oxopentanoic acid + Thiamin diphosphate <=> 2-Methyl-1-hydroxybutyl-ThPP + CO2 (R07603, EC 1.2.4.4). Catalysed by 2-oxoisovalerate dehydrogenase E1 component subunit alpha: C3E99_08235; 2-oxoisovalerate dehydrogenase E1 component subunit beta: C3E99_08230; 2-oxoisovalerate dehydrogenase E1 component: C3E99_18550.
Links 2-Methyl-1-hydroxybutyl-ThPP + Enzyme N6-(lipoyl)lysine and Thiamin diphosphate + [Dihydrolipoyllysine-residue (2-methylpropanoyl)transferase] S-(2-methylbutanoyl)dihydrolipoyllysine. 2-Methyl-1-hydroxybutyl-ThPP + Enzyme N6-(lipoyl)lysine <=> [Dihydrolipoyllysine-residue (2-methylpropanoyl)transferase] S-(2-methylbutanoyl)dihydrolipoyllysine + Thiamin diphosphate (R07604, EC 1.2.4.4). Catalysed by 2-oxoisovalerate dehydrogenase E1 component subunit alpha: C3E99_08235; 2-oxoisovalerate dehydrogenase E1 component subunit beta: C3E99_08230; 2-oxoisovalerate dehydrogenase E1 component: C3E99_18550.
[Dihydrolipoyllysine-residue succinyltransferase] S-glutaryldihydrolipoyllysine => Enzyme N6-(dihydrolipoyl)lysine + Glutaryl-CoA. Glutaryl-CoA + Enzyme N6-(dihydrolipoyl)lysine <=> CoA + [Dihydrolipoyllysine-residue succinyltransferase] S-glutaryldihydrolipoyllysine (R02571, EC 2.3.1.61). Catalysed by 2-oxoglutarate dehydrogenase E2 component (dihydrolipoamide succinyltransferase): C3E99_01060.
[Dihydrolipoyllysine-residue succinyltransferase] S-succinyldihydrolipoyllysine => Succinyl-CoA + Enzyme N6-(dihydrolipoyl)lysine. Succinyl-CoA + Enzyme N6-(dihydrolipoyl)lysine <=> CoA + [Dihydrolipoyllysine-residue succinyltransferase] S-succinyldihydrolipoyllysine (R02570, EC 2.3.1.61). Catalysed by 2-oxoglutarate dehydrogenase E2 component (dihydrolipoamide succinyltransferase): C3E99_01060.

Name of this pathway: Lipoic acid metabolism - Sphingopyxis sp. MG
KEGG pathway spho00785
Class: Metabolism > Metabolism of cofactors and vitamins

Modules complete in this genome:
Glycine cleavage system (M00621)
Pyruvate oxidation, pyruvate => acetyl-CoA (M00307)
Lipoic acid biosynthesis, plants and bacteria, octanoyl-ACP => dihydrolipoyl-E2/H (M00881)
